Pantothenate and CoA biosynthesis in an organism or community that the file does not name
Subsystem of TBepi2754 (joshamilton/Hamilton_acI_2017), a genome-scale metabolic model of an organism or community that the file does not name. It holds 8 reactions and 5 genes.
The model file names no subsystems; reactions are grouped by the subsystem or pathway that their identifiers have in BiGG, VMH, KEGG or MetaCyc, so a group may be only a fragment of its pathway.

- PAN <=> 4-phosphopantothenate in the cytosol. ATP:pantothenate 4'-phosphotransferase (EC 2.7.1.33), encoded by TBepi2754_CDS_2553.
- L-Cysteine + 4-phosphopantothenate => (R)-4'-Phosphopantothenoyl-L-cysteine in the cytosol. phosphopantothenate-cysteine ligase (EC 6.3.2.5), encoded by TBepi2754_CDS_1499.
- (R)-4'-Phosphopantothenoyl-L-cysteine => Phosphopantetheine in the cytosol. N-[(R)-4'-Phosphopantothenoyl]-L-cysteine carboxy-lyase (EC 4.1.1.36), encoded by TBepi2754_CDS_1499 and TBepi2754_CDS_1499.
- ATP + Phosphopantetheine <=> Dephospho-CoA in the cytosol. ATP:pantetheine-4'-phosphate adenylyltransferase (EC 2.7.7.3), encoded by TBepi2754_CDS_2491.
- L-Cysteine + 4-phosphopantothenate => (R)-4'-Phosphopantothenoyl-L-cysteine in the cytosol. 4 Phosphopantothenate L cysteine ligase (EC 6.3.2.5, 6.3.2.51), encoded by TBepi2754_CDS_1499.
- ALCTT <=> 2,3-Dihydroxy-isovalerate in the cytosol. 2,3-Dihydroxy-3-methylbutanoate:NADP+ oxidoreductase (isomerizing) (EC 1.1.1.86), encoded by TBepi2754_CDS_1409.
- 2,3-Dihydroxy-isovalerate => 3-Methyl-2-oxobutanoate in the cytosol. 2,3-Dihydroxy-3-methylbutanoate hydro-lyase (EC 4.2.1.9), encoded by TBepi2754_CDS_1412.
- Pantoate <=> 2-Dehydropantoate in the cytosol. Pantoate NADP 2 oxidoreductase (EC 1.1.1.169), encoded by TBepi2754_CDS_1409.